Pathway: Amino sugar and nucleotide sugar metabolism - Chlamydia trachomatis D-LC
KEGG pathway ctf00520
Organism: Chlamydia trachomatis D-LC (Prokaryotes > Bacteria > Chlamydiota > Chlamydia)
Projected from a reference pathway through KEGG orthologs, so not all of it need apply to this organism.
Class: Metabolism > Glycan biosynthesis and metabolism

UDP-MurNAc biosynthesis, Fru-6P => UDP-MurNAc (module M00995, complete in this genome)
1. D-Fructose 6-phosphate => D-Glucosamine 6-phosphate. L-Glutamine + D-Fructose 6-phosphate <=> L-Glutamate + D-Glucosamine 6-phosphate (R00768, EC 2.6.1.16). Catalysed by glutamine---fructose-6-phosphate transaminase (isomerizing): glmS (CTDLC_0816).
2. D-Glucosamine 6-phosphate <=> alpha-D-Glucosamine 1-phosphate. alpha-D-Glucosamine 1-phosphate <=> D-Glucosamine 6-phosphate (R02060, EC 5.4.2.10). Catalysed by phosphoglucosamine mutase: glmM (CTDLC_0815).
3. alpha-D-Glucosamine 1-phosphate => N-Acetyl-alpha-D-glucosamine 1-phosphate. Acetyl-CoA + alpha-D-Glucosamine 1-phosphate <=> CoA + N-Acetyl-alpha-D-glucosamine 1-phosphate (R05332, EC 2.3.1.157). Catalysed by bifunctional UDP-N-acetylglucosamine pyrophosphorylase / glucosamine-1-phosphate N-acetyltransferase: glmU (CTDLC_0629).
4. N-Acetyl-alpha-D-glucosamine 1-phosphate => UDP-N-acetyl-alpha-D-glucosamine. UTP + N-Acetyl-alpha-D-glucosamine 1-phosphate <=> Diphosphate + UDP-N-acetyl-alpha-D-glucosamine (R00416, EC 2.7.7.23). Catalysed by UDP-N-acetylglucosamine/UDP-N-acetylgalactosamine diphosphorylase: CTDLC_0715; bifunctional UDP-N-acetylglucosamine pyrophosphorylase / glucosamine-1-phosphate N-acetyltransferase: glmU.
5. UDP-N-acetyl-alpha-D-glucosamine => UDP-N-acetyl-3-(1-carboxyvinyl)-D-glucosamine. Phosphoenolpyruvate + UDP-N-acetyl-alpha-D-glucosamine <=> UDP-N-acetyl-3-(1-carboxyvinyl)-D-glucosamine + Orthophosphate (R00660, EC 2.5.1.7). Catalysed by UDP-N-acetylglucosamine 1-carboxyvinyltransferase: murA (CTDLC_0455).
6. UDP-N-acetyl-3-(1-carboxyvinyl)-D-glucosamine => UDP-N-acetylmuramate. UDP-N-acetylmuramate + NAD+ <=> UDP-N-acetyl-3-(1-carboxyvinyl)-D-glucosamine + NADH + H+ (R03191, EC 1.3.1.98). Catalysed by UDP-N-acetylmuramate dehydrogenase: murB (CTDLC_0831). Alternatively: UDP-N-acetylmuramate + NADP+ <=> UDP-N-acetyl-3-(1-carboxyvinyl)-D-glucosamine + NADPH + H+ (R03192, EC 1.3.1.98). Catalysed by UDP-N-acetylmuramate dehydrogenase: murB.

Further reactions
* N-Acetyl-alpha-D-galactosamine 1-phosphate <=> UDP-N-acetyl-D-galactosamine. UTP + N-Acetyl-alpha-D-galactosamine 1-phosphate <=> Diphosphate + UDP-N-acetyl-D-galactosamine (R10183, EC 2.7.7.83). Catalysed by UDP-N-acetylglucosamine/UDP-N-acetylgalactosamine diphosphorylase: CTDLC_0715.
* D-Mannose 6-phosphate <=> D-Mannose 1-phosphate (R01818, EC 5.4.2.8). Catalysed by phosphomannomutase: mrsA_1 (CTDLC_0295).
* alpha-D-Glucose 6-phosphate <=> beta-D-Fructose 6-phosphate (R02740, EC 5.3.1.9). Catalysed by glucose-6-phosphate isomerase: pgi (CTDLC_0378).
* alpha-D-Glucose 6-phosphate <=> D-Fructose 6-phosphate (R13199, EC 5.3.1.9). Catalysed by glucose-6-phosphate isomerase: pgi.
* D-Glucose 1-phosphate <=> ADP-glucose. ATP + D-Glucose 1-phosphate <=> Diphosphate + ADP-glucose (R00948, EC 2.7.7.27). Catalysed by glucose-1-phosphate adenylyltransferase: glgC (CTDLC_0489).

Modules complete in this genome
* UDP-GlcNAc biosynthesis, prokaryotes, Fru-6P => UDP-GlcNAc (M00909)
* UDP-MurNAc biosynthesis, Fru-6P => UDP-MurNAc (M00995)
